EMBL GEMs Mycoplasma arthritidis 158L3 1: Membrane Lipid Metabolism
Organism: Mycoplasma arthritidis 158L3 1
14 reactions.
The model file names no subsystems; reactions are grouped by the subsystem or pathway that their identifiers have in BiGG, VMH, KEGG or MetaCyc, so a group may be only a fragment of its pathway.

- 3-Oxooctadecanoyl-CoA + Coenzyme A <-> Acetyl-CoA + Palmitoyl-CoA (n-C16:0CoA) in the cytosol. Acetyl-CoA acyltransferase (hexadecanoyl-CoA), (r), no gene assigned.
- 2 Acetyl-CoA <-> Acetoacetyl-CoA + Coenzyme A in the cytosol. Acetyl-CoA C-acetyltransferase (EC 2.3.1.9), no gene assigned.
- Acetyl-CoA + Tetradecanoyl-CoA (n-C14:0CoA) <-> 3-Oxohexadecanoyl-CoA + Coenzyme A in the cytosol. Acetyl-CoA C-acyltransferase (tetradecanoyl-CoA) (r) (EC 2.3.1.9), no gene assigned.
- 3-Oxohexadecanoyl-CoA + H+ + Nicotinamide adenine dinucleotide - reduced <-> (S)-3-Hydroxyhexadecanoyl-CoA + Nicotinamide adenine dinucleotide in the cytosol. 3-hydroxyacyl-CoA dehydrogenase (3-oxohexadecanoyl-CoA) (EC 1.1.1.35), no gene assigned.
- (S)-3-Hydroxyhexadecanoyl-CoA <-> H2O + Trans-Hexadec-2-enoyl-CoA in the cytosol. 3-hydroxyacyl-CoA dehydratase (3-hydroxyhexadecanoyl-CoA) (EC 4.2.1.74), no gene assigned.
- Flavin adenine dinucleotide oxidized + Palmitoyl-CoA (n-C16:0CoA) <-> Flavin adenine dinucleotide reduced + Trans-Hexadec-2-enoyl-CoA in the cytosol. Acyl-CoA dehydrogenase (hexadecanoyl-CoA) (EC 1.3.99.3), no gene assigned.
- Hexadecenoyl-CoA (n-C16:1CoA) <-> Trans-Hexadec-2-enoyl-CoA in the cytosol. 3-cis-2-trans-enoyl-CoA isomerase (EC 5.3.3.8), no gene assigned.
- Acetyl-CoA + ATP + Bicarbonate -> ADP + H+ + Malonyl-CoA + Phosphate in the cytosol. Acetyl-CoA carboxylase (EC 6.4.1.2), no gene assigned.
- Acyl carrier protein + Malonyl-CoA <-> Coenzyme A + Malonyl-[acyl-carrier protein] in the cytosol. Malonyl-CoA-ACP transacylase (EC 2.3.1.86), no gene assigned.
- Acetoacetyl-ACP + 17 H+ + 5 Malonyl-[acyl-carrier protein] + 12 Nicotinamide adenine dinucleotide phosphate - reduced -> 5 Acyl carrier protein + 5 CO2 + 6 H2O + Myristoyl-ACP (n-C14:0ACP) + 12 Nicotinamide adenine dinucleotide phosphate in the cytosol. Fatty acid biosynthesis (n-C14:0), no gene assigned.
- Acetyl-CoA + H+ + Malonyl-[acyl-carrier protein] -> Acetoacetyl-ACP + CO2 + Coenzyme A in the cytosol. Beta-ketoacyl-ACP synthase (2) (EC 2.3.1.180), no gene assigned.
- Octadecenoyl-CoA (n-C18:1CoA) <-> Trans-Octadec-2-enoyl-CoA in the cytosol. 3-cis-2-trans-enoyl-CoA isomerase (EC 5.3.3.8), no gene assigned.
- (S)-3-Hydroxyoctadecanoyl-CoA <-> H2O + Trans-Octadec-2-enoyl-CoA in the cytosol. 3-hydroxyacyl-CoA dehydratase (3-hydroxyoctadecanoyl-CoA) (EC 4.2.1.134), no gene assigned.
- 3-Oxooctadecanoyl-CoA + H+ + Nicotinamide adenine dinucleotide - reduced <-> (S)-3-Hydroxyoctadecanoyl-CoA + Nicotinamide adenine dinucleotide in the cytosol. 3-hydroxyacyl-CoA dehydrogenase (3-oxooctadecanoyl-CoA), peroxisomal (EC 1.1.1.35), no gene assigned.